One subsystem of SGB_006 (petemeng/metagenomics-best-practices), a genome-scale metabolic model of an organism or community that the file does not name: 21 reactions and 3 genes.

reaction | equation | compartment | EC | gene rule | PMID
Succinyl-CoA:acetyl-CoA C-acyltransferase | CoA + 3-Oxoadipyl-CoA → Acetyl-CoA + Succinyl-CoA | cytosol | 2.3.1.16, 2.3.1.9 | SGB_006__k141_11531_14 or SGB_006__k141_28421_6 or SGB_006__k141_57097_2 | -
Acetyl-CoA:acetyl-CoA C-acetyltransferase | 2 Acetyl-CoA ⇌ CoA + Acetoacetyl-CoA | cytosol | 2.3.1.16, 2.3.1.9 | SGB_006__k141_11531_14 or SGB_006__k141_28421_6 or SGB_006__k141_57097_2 | -
Acetoacetyl-CoA:acetate CoA-transferase | Acetate + Acetoacetyl-CoA ⇌ Acetyl-CoA + Acetoacetate | cytosol | 2.8.3.1, 2.8.3.8 | - | -
acetyl-CoA:propanoyl-CoA 2-C-acetyltransferase | Acetyl-CoA + Propionyl-CoA ⇌ CoA + 2-Methylacetoacetyl-CoA | cytosol | 2.3.1.16, 2.3.1.9 | SGB_006__k141_11531_14 or SGB_006__k141_28421_6 or SGB_006__k141_57097_2 | -
butanoyl-CoA:acetyl-CoA C-butanoyltransferase | Acetyl-CoA + Butyryl-CoA ⇌ CoA + 3-Oxohexanoyl-CoA | cytosol | 2.3.1.16, 2.3.1.9 | SGB_006__k141_11531_14 or SGB_006__k141_28421_6 or SGB_006__k141_57097_2 | -
Octanoyl-CoA:acetyl-CoA C-acyltransferase | Acetyl-CoA + Octanoyl-CoA ⇌ CoA + 3-Oxodecanoyl-CoA | cytosol | 2.3.1.16, 2.3.1.9 | SGB_006__k141_11531_14 or SGB_006__k141_28421_6 or SGB_006__k141_57097_2 | -
myristoyl-CoA:acetylCoA C-myristoyltransferase | Acetyl-CoA + Myristoyl-CoA ⇌ CoA + 3-Oxopalmitoyl-CoA | cytosol | 2.3.1.16, 2.3.1.9 | SGB_006__k141_11531_14 or SGB_006__k141_28421_6 or SGB_006__k141_57097_2 | -
Decanoyl-CoA:acetyl-CoA C-acyltransferase | Acetyl-CoA + Decanoyl-CoA ⇌ CoA + 3-Oxododecanoyl-CoA | cytosol | 2.3.1.16, 2.3.1.9 | SGB_006__k141_11531_14 or SGB_006__k141_28421_6 or SGB_006__k141_57097_2 | -
Hexanoyl-CoA:acetyl-CoA C-acyltransferase | Acetyl-CoA + Hexanoyl-CoA ⇌ CoA + 3-Oxooctanoyl-CoA | cytosol | 2.3.1.16, 2.3.1.9 | SGB_006__k141_11531_14 or SGB_006__k141_28421_6 or SGB_006__k141_57097_2 | -
rxn03796 | CoA + Benzoyl acetyl-CoA ⇌ H+ + Acetyl-CoA + Benzoyl-CoA | cytosol | 2.3.1.16, 2.3.1.9 | SGB_006__k141_11531_14 or SGB_006__k141_28421_6 or SGB_006__k141_57097_2 | -
Acyl-CoA:acetyl-CoA C-acyltransferase | Acetyl-CoA + Acyl-CoA ⇌ CoA + 3-Oxoacyl-CoA | cytosol | 2.3.1.16, 2.3.1.9 | SGB_006__k141_11531_14 or SGB_006__k141_28421_6 or SGB_006__k141_57097_2 | -
Lauroyl-CoA:acetyl-CoA C-acyltransferase | Acetyl-CoA + Lauroyl-CoA ⇌ CoA + 3-Oxotetradecanoyl-CoA | cytosol | 2.3.1.16, 2.3.1.9 | SGB_006__k141_11531_14 or SGB_006__k141_28421_6 or SGB_006__k141_57097_2 | -
rxn07681 | Acetyl-CoA + OPC6-CoA ⇌ CoA + 3-Oxo-OPC8-CoA | cytosol | 2.3.1.16, 2.3.1.9 | SGB_006__k141_11531_14 or SGB_006__k141_28421_6 or SGB_006__k141_57097_2 | -
rxn07685 | Acetyl-CoA + OPC4-CoA ⇌ CoA + 3-Oxo-OPC6-CoA | cytosol | 2.3.1.16, 2.3.1.9 | SGB_006__k141_11531_14 or SGB_006__k141_28421_6 or SGB_006__k141_57097_2 | -
rxn07689 | Acetyl-CoA + (+)-7-Isojasmonic acid CoA ⇌ CoA + 3-Oxo-OPC4-CoA | cytosol | 2.3.1.16, 2.3.1.9 | SGB_006__k141_11531_14 or SGB_006__k141_28421_6 or SGB_006__k141_57097_2 | -
rxn07727 | Acetyl-CoA + (4Z,7Z,10Z,13Z,16Z,19Z)-Docosahexaenoyl-CoA ⇌ CoA + (6Z,9Z,12Z,15Z,18Z,21Z)-3-Oxotetracosahexa-6,9,12,15,18,21-enoyl-CoA | cytosol | 2.3.1.16, 2.3.1.9 | SGB_006__k141_11531_14 or SGB_006__k141_28421_6 or SGB_006__k141_57097_2 | -
rxn07743 | Acetyl-CoA + (4Z,7Z,10Z,13Z,16Z)-Docosapentaenoyl-CoA ⇌ CoA + (6Z,9Z,12Z,15Z,18Z)-3-Oxotetracosapenta-6,9,12,15,18-enoyl-CoA | cytosol | 2.3.1.16, 2.3.1.9 | SGB_006__k141_11531_14 or SGB_006__k141_28421_6 or SGB_006__k141_57097_2 | -
7-methyl-3-oxo-6-octenoyl-CoA:acetyl-CoA C-acyltransferase | CoA + 7-Methyl-3-oxo-6-octenoyl-CoA ⇌ Acetyl-CoA + 5-Methylhex-4-enoyl-CoA | cytosol | 2.3.1.16, 2.3.1.9 | SGB_006__k141_11531_14 or SGB_006__k141_28421_6 or SGB_006__k141_57097_2 | -
3-methylcrotonyl-CoA:acetyl-CoA C-acyltransferase | CoA + 5-Methyl-3-oxo-4-hexenoyl-CoA ⇌ H+ + Acetyl-CoA + Dimethylacryloyl-CoA | cytosol | 2.3.1.16, 2.3.1.9 | SGB_006__k141_11531_14 or SGB_006__k141_28421_6 or SGB_006__k141_57097_2 | -
acetyl-CoA C-acyltransferase, putative / 3-ketoacyl-CoA thiolase, putative | CoA + 3alpha,7alpha-Dihydroxy-5beta-24-oxocholestanoyl-CoA → Propionyl-CoA + Chenodeoxyglycocholoyl-CoA | cytosol | 2.3.1.16, 2.3.1.9 | SGB_006__k141_11531_14 or SGB_006__k141_28421_6 or SGB_006__k141_57097_2 | -
3-ketoacyl-CoA thiolase | CoA + 3-Oxostearoyl-CoA → H+ + Acetyl-CoA + Palmitoyl-CoA | cytosol | 2.3.1.16, 2.3.1.9 | SGB_006__k141_11531_14 or SGB_006__k141_28421_6 or SGB_006__k141_57097_2 | -

Subsystem: acetoacetate degradation (to acetyl CoA)